One subsystem of Results_IEM_Recon3DStar (opencobra/COBRA.papers), a genome-scale metabolic model of Homo sapiens: 18 reactions and 39 genes.

1. Quinine 3-Monooxygenase, EC 2.3.1.16
   O2 + H+ + Nicotinamide adenine dinucleotide phosphate - reduced + Estrone cytosol -> H2O + Nicotinamide adenine dinucleotide phosphate + 2-Hydroxyestrone  (cytosol)
   Evidence: PMID 10407780, 7923814, 9568246, 9920399

2. Catechol O-Methyltransferase, EC 2.3.1.16
   S-Adenosyl-L-methionine + 2-Hydroxyestrone <-> H+ + S-Adenosyl-L-homocysteine + 2-Methoxyestrone  (cytosol)
   Evidence: PMID 10407780, 7775433, 7923814, 9568246, 9920399

3. Catechol O-Methyltransferase, EC 1.14.14.1
   S-Adenosyl-L-methionine + 2-Hydroxyestradiol-17beta <-> H+ + S-Adenosyl-L-homocysteine + 2-Methoxyestradiol-17beta  (cytosol)
   Evidence: PMID 10337002, 12038704

4. Quinine 3-Monooxygenase, EC 2.3.1.16
   O2 + H+ + Nicotinamide adenine dinucleotide phosphate - reduced + Estradiol c -> H2O + Nicotinamide adenine dinucleotide phosphate + 4,17 dihydroxy estradiol  (cytosol)
   Evidence: PMID 10407780, 7775433, 7923814, 9568246, 9920399

5. Peroxidase, EC 2.3.1.9
   2 H2O + 17beta-estradiol-3,4-semiquinone <-> Hydrogen peroxide + 4,17 dihydroxy estradiol  (cytosol)
   Genes: MPO or TPO or PRDX6 or LPO or EPX
   Note: In propionic acidemia, due to block in propionyl-CoA carboxylase reaction, during non-ketotic periods, when propionyl-CoA accumulation still occurs, two molecules of this substrate may condense via the action of a beta-ketothiolase to form 2-methyl-3-oxovaleryl-CoA, resulting ultimately in the excretion of 2-methyl-3-hydroxy-valeric acid and 2-methyl-3-oxovaleric acids in the urine.

6. Unspecific Monooxygenase
   O2 + H+ + Nicotinamide adenine dinucleotide phosphate - reduced + Estrone cytosol -> H2O + Nicotinamide adenine dinucleotide phosphate + 16alpha-Hydroxyestrone  (cytosol)
   Evidence: PMID 10200320, 11786541, 8521498

7. Unspecific Monooxygenase, EC 2.3.1.13
   O2 + H+ + Nicotinamide adenine dinucleotide phosphate - reduced + Estrone cytosol -> H2O + Nicotinamide adenine dinucleotide phosphate + 16alpha-Hydroxyestrone  (endoplasmic reticulum)
   Genes: CYP1A1 or CYP1A2 or CYP2E1 or CYP3A4 or CYP2C8 or CYP2D6 or CYP2A6 or CYP19A1 or CYP2C9 or CYP4B1 or CYP2B6 or CYP3A5 or CYP2A7 or CYP3A7 or CYP2F1 or CYP2C18 or CYP2J2 or CYP4F8 or CYP1B1 or CYP2A13 or CYP4Z1 or CYP4X1 or CYP2S1 or CYP3A43 or CYP4F11 or CYP4F12
   Evidence: PMID 11406611, 657530

8. Unspecific Monooxygenase, EC 5.3.3.8
   O2 + H+ + Nicotinamide adenine dinucleotide phosphate - reduced + Estradiol c -> H2O + Nicotinamide adenine dinucleotide phosphate + 2-Hydroxyestradiol-17beta  (cytosol)
   Evidence: PMID 10407780, 7775433

9. 3Alpha-Hydroxysteroid 3-Dehydrogenase (Si-Specific), EC 1.13.11.34
   Nicotinamide adenine dinucleotide phosphate + 5alpha-androstane-3alpha,17beta-diol <-> H+ + Nicotinamide adenine dinucleotide phosphate - reduced + 5alpha-Dihydrotestosterone  (cytosol)
   Evidence: PMID 10224163, 11323741, 9870464

10. Steryl-Sulfatase, EC 1.3.3.6
   H+ + 5alpha-Dihydrotestosterone + Sulfate <-> H2O + 5alpha-Dihydrotestosterone sulfate  (cytosol)
   Genes: STS
   Evidence: PMID 11734209

11. 3Beta-Hydroxy-Delta5-Steroid Dehydrogenase, EC 1.1.1.27
   Nicotinamide adenine dinucleotide + Dehydroepiandrosterone -> H+ + Nicotinamide adenine dinucleotide - reduced + Androst-5-Ene-3,17-Dione  (cytosol)
   Genes: HSD3B1 or HSD3B2
   Evidence: PMID 1429566
   Note: A common clinical finding in maple syrup urine disease (MSUD) is increased concentrations in plasma and urine of valine, leucine, and isoleucine and their branched chain 2-keto- and 2-hydroxy acid metabolites. This is the result of partial, intermittent, or complete loss of activity of one or more components making up the branched chain 2-ketoacid dehydrogenase (BCKD) complex. Restricted oxidative decarboxylation of 2-ketoisovaleric, 2-ketoisocaproic, and 2-keto-3-methylvaleric acids to isobutyryl-CoA, isovaleryl-CoA, and 2-methylbutyryl-CoA, respectively, causes the accumulation of these 2-ke

12. Steroid Delta-Isomerase
   H+ + Nicotinamide adenine dinucleotide + Androst-5-Ene-3,17-Dione -> Nicotinamide adenine dinucleotide - reduced + Androst-4-ene-3,17-dione  (cytosol)
   Genes: HSD3B1 or HSD3B2
   Note: No evidence found for such reaction, added for resolving deadend

13. Delta4-3-Oxosteroid 5Beta-Reductase
   H+ + Nicotinamide adenine dinucleotide phosphate - reduced + Androst-4-ene-3,17-dione <-> Nicotinamide adenine dinucleotide phosphate + 5alpha-androstane-3,17-dione  (cytosol)
   Genes: AKR1D1
   Note: no evidence found for such a reaction, difussion is assumed, as detected in urine (HMDB00354).

14. 3 (Or 17)Alpha-Hydroxysteroid Dehydrogenase
   H+ + Nicotinamide adenine dinucleotide phosphate - reduced + 5alpha-androstane-3,17-dione -> Nicotinamide adenine dinucleotide phosphate + Andrstrn c  (cytosol)
   Genes: AKR1C2 or AKR1C1 or AKR1C3 or AKR1C4
   Note: no evidence found for such a reaction, difussion is assumed, as detected in urine (HMDB00354).

15. Steryl-Sulfatase, EC 2.3.1.16
   H+ + Andrstrn c + Sulfate <-> H2O + Androsterone Sulfate  (cytosol)
   Genes: STS
   Evidence: PMID 11734209

16. 3Beta-Hydroxy-Delta5-Steroid Dehydrogenase
   Nicotinamide adenine dinucleotide + Dehydroepiandrosterone -> H+ + Nicotinamide adenine dinucleotide - reduced + Androst-5-Ene-3,17-Dione  (endoplasmic reticulum)
   Genes: HSD3B1 or HSD3B2
   Note: no evidence found for such a transport reactions, diffusion is assumed. Dectected in blood, csf, urine, feces, saliva and urine (HMDB00407).

17. Steroid Delta-Isomerase
   H+ + Nicotinamide adenine dinucleotide + Androst-5-Ene-3,17-Dione -> Nicotinamide adenine dinucleotide - reduced + Androst-4-ene-3,17-dione  (endoplasmic reticulum)
   Genes: HSD3B1 or HSD3B2
   Evidence: PMID 10755375, 1861461, 8487503
   Note: The formation of the normal urinary metabolite 3-hydroxy-2-methylbutanoic acid (HMBA), excreted in abnormally high amounts in beta-ketothiolase deficiency, is not absolutely clarified. Metabolic pathways involving this metabolite are isoleucine catabolism, as well as presumably beta-oxidation of fatty acids and ketogenesis. The latter two pathways are distinguishable in their enantioselectivity. Enantioselective analysis gives further information on interfering metabolic pathways and the selectivity of the enzyme(s) forming HMBA. Different ratios of the stereoisomers of HMBA in control urine s

18. Peroxidase
   2 H2O + 17beta-estradiol-3,4-semiquinone <-> Hydrogen peroxide + 4,17 dihydroxy estradiol  (lysosome)
   Genes: MPO or TPO or PRDX6 or LPO or EPX
   Note: In propionic acidemia, due to block in propionyl-CoA carboxylase reaction, during non-ketotic periods, when propionyl-CoA accumulation still occurs, two molecules of this substrate may condense via the action of a beta-ketothiolase to form 2-methyl-3-oxovaleryl-CoA, resulting ultimately in the excretion of 2-methyl-3-hydroxy-valeric acid and 2-methyl-3-oxovaleric acids in the urine.

Genes: CYP1A1, CYP1A2, CYP2E1, CYP3A4, CYP2C8, CYP2D6, CYP2A6, CYP19A1, CYP2C9, CYP4B1, CYP2B6, CYP3A5, CYP2A7, CYP3A7, CYP2F1, CYP2C18, CYP2J2, CYP4F8, CYP1B1, CYP2A13, CYP4Z1, CYP4X1, CYP2S1, CYP3A43, CYP4F11, CYP4F12, STS, HSD3B1, HSD3B2, AKR1D1, AKR1C2, AKR1C1, AKR1C3, AKR1C4, MPO, TPO, PRDX6, LPO, EPX

Subsystem: Androgen and estrogen synthesis and metabolism